One subsystem of blankName (saracardoso/Metabolic_Models), a genome-scale metabolic model of Homo sapiens: 62 reactions and 71 genes.

1. MAR02029, EC 1.14.14.1
   2 H+ + O2 + testosterone -> 19-hydroxytestosterone + H2O  (cytosol)
   Genes: CYP3A43 or CYP2D6 or CYP3A5 or CYP2C18 or CYP2E1 or CYP2J2 or CYP19A1 or CYP1B1 or CYP2C9 or CYP2C8 or CYP1A1 or CYP1A2 or CYP4B1 or CYP2U1 or CYP3A4 or CYP3A7 or CYP2C19 or CYP2S1 or CYP4F11 or CYP4Z1 or CYP4F12 or CYP4X1 or CYP4F8 or CYP2B6 or CYP2F1 or CYP2A13 or CYP2A7 or CYP2A6 or CYP3A7-CYP3A51P Closed in the default model.

2. MAR02030, EC 1.14.14.1
   19-hydroxytestosterone + 2 H+ + O2 -> 19-oxo-testosterone + 2 H2O  (cytosol)
   Genes: CYP3A43 or CYP2D6 or CYP3A5 or CYP2C18 or CYP2E1 or CYP2J2 or CYP19A1 or CYP1B1 or CYP2C9 or CYP2C8 or CYP1A1 or CYP1A2 or CYP4B1 or CYP2U1 or CYP3A4 or CYP3A7 or CYP2C19 or CYP2S1 or CYP4F11 or CYP4Z1 or CYP4F12 or CYP4X1 or CYP4F8 or CYP2B6 or CYP2F1 or CYP2A13 or CYP2A7 or CYP2A6 or CYP3A7-CYP3A51P Closed in the default model.

3. MAR02031, EC 1.14.14.1
   19-oxo-testosterone + NADPH + O2 -> estradiol-17beta + formate + H2O + NADP+  (cytosol)
   Genes: CYP3A43 or CYP2D6 or CYP3A5 or CYP2C18 or CYP2E1 or CYP2J2 or CYP19A1 or CYP1B1 or CYP2C9 or CYP2C8 or CYP1A1 or CYP1A2 or CYP4B1 or CYP2U1 or CYP3A4 or CYP3A7 or CYP2C19 or CYP2S1 or CYP4F11 or CYP4Z1 or CYP4F12 or CYP4X1 or CYP4F8 or CYP2B6 or CYP2F1 or CYP2A13 or CYP2A7 or CYP2A6 or CYP3A7-CYP3A51P
   MetaNetX MNXR135211 Closed in the default model.

4. MAR02042, EC 1.14.14.1
   estradiol-17beta + H+ + NADPH + O2 -> 2-hydroxyestradiol-17beta + H2O + NADP+  (cytosol)
   Genes: CYP3A43 or CYP2D6 or CYP3A5 or CYP2C18 or CYP2E1 or CYP2J2 or CYP19A1 or CYP1B1 or CYP2C9 or CYP2C8 or CYP1A1 or CYP1A2 or CYP4B1 or CYP2U1 or CYP3A4 or CYP3A7 or CYP2C19 or CYP2S1 or CYP4F11 or CYP4Z1 or CYP4F12 or CYP4X1 or CYP4F8 or CYP2B6 or CYP2F1 or CYP2A13 or CYP2A7 or CYP2A6
   Evidence: PMID 9380738
   KEGG R03090; MetaNetX MNXR103767

5. MAR02045, EC 2.1.1.6
   2-hydroxyestradiol-17beta + SAM <-> 2-methoxyestradiol-17beta + H+ + SAH  (cytosol)
   Genes: COMT or LRRC51 or TOMT
   Evidence: PMID 11559542
   KEGG R04764; MetaNetX MNXR103664

6. MAR02046, EC 1.14.13.67
   estradiol-17beta + H+ + NADPH + O2 -> 4-hydroxy-17beta-estradiol + H2O + NADP+  (cytosol)
   Genes: CYP3A4
   Evidence: PMID 1449532, 9380738, 9380738, 1449532, 1449532, 9380738, 9380738, 1449532
   MetaNetX MNXR102261 Closed in the default model.

7. MAR02048, EC 2.1.1.6
   4-hydroxy-17beta-estradiol + SAM -> 4-methoxy-17beta-estradiol + H+ + SAH  (cytosol)
   Genes: COMT or LRRC51 or TOMT
   Evidence: PMID 9380738, 11559542, 11559542, 11559542, 11559542, 9380738, 9380738, 9380738
   MetaNetX MNXR103525 Closed in the default model.

8. MAR02032, EC 1.14.14.1
   4-androstene-3,17-dione + 2 H+ + O2 -> 19-hydroxyandrostenedione + H2O  (cytosol)
   Genes: CYP3A43 or CYP2D6 or CYP3A5 or CYP2C18 or CYP2E1 or CYP2J2 or CYP19A1 or CYP1B1 or CYP2C9 or CYP2C8 or CYP1A1 or CYP1A2 or CYP4B1 or CYP2U1 or CYP3A4 or CYP3A7 or CYP2C19 or CYP2S1 or CYP4F11 or CYP4Z1 or CYP4F12 or CYP4X1 or CYP4F8 or CYP2B6 or CYP2F1 or CYP2A13 or CYP2A7 or CYP2A6 or CYP3A7-CYP3A51P
   KEGG R04759 Closed in the default model.

9. MAR02033, EC 1.14.14.1
   19-hydroxyandrostenedione + 2 H+ + O2 -> 19-oxoandrostenedione + 2 H2O  (cytosol)
   Genes: CYP3A43 or CYP2D6 or CYP3A5 or CYP2C18 or CYP2E1 or CYP2J2 or CYP19A1 or CYP1B1 or CYP2C9 or CYP2C8 or CYP1A1 or CYP1A2 or CYP4B1 or CYP2U1 or CYP3A4 or CYP3A7 or CYP2C19 or CYP2S1 or CYP4F11 or CYP4Z1 or CYP4F12 or CYP4X1 or CYP4F8 or CYP2B6 or CYP2F1 or CYP2A13 or CYP2A7 or CYP2A6 or CYP3A7-CYP3A51P Closed in the default model.

10. MAR02034, EC 1.14.14.1
   19-oxoandrostenedione + NADPH + O2 -> estrone + formate + H2O + NADP+  (cytosol)
   Genes: CYP3A43 or CYP2D6 or CYP3A5 or CYP2C18 or CYP2E1 or CYP2J2 or CYP19A1 or CYP1B1 or CYP2C9 or CYP2C8 or CYP1A1 or CYP1A2 or CYP4B1 or CYP2U1 or CYP3A4 or CYP3A7 or CYP2C19 or CYP2S1 or CYP4F11 or CYP4Z1 or CYP4F12 or CYP4X1 or CYP4F8 or CYP2B6 or CYP2F1 or CYP2A13 or CYP2A7 or CYP2A6 or CYP3A7-CYP3A51P
   KEGG R02351; MetaNetX MNXR134312 Closed in the default model.

11. MAR02036, EC 1.1.1.62
   estrone + H+ + NADPH -> estradiol-17beta + NADP+  (cytosol)
   Genes: HSD17B6 or HSD17B2 or HSD17B1 or HSD17B7 or HSD17B12 or HSD17B11 or HSD17B8
   Evidence: PMID 19027824
   KEGG R02353; MetaNetX MNXR100715 Closed in the default model.

12. MAR02037, EC 2.8.2.4
   estrone + PAPS -> estrone 3-sulfate + H+ + PAP  (cytosol)
   Genes: SULT1E1 or SULT1A1 or SULT1A3
   KEGG R02350; MetaNetX MNXR107457

13. MAR02038, EC 3.1.6.1, 3.1.6.2
   estrone 3-sulfate + H2O -> estrone + H+ + sulfate  (cytosol)
   Genes: ARSD or STS or ARSL
   Rhea 31056, 31055; KEGG R03980; MetaNetX MNXR108566 Closed in the default model.

14. MAR02049, EC 1.14.13.67
   estrone + H+ + NADPH + O2 -> 4-hydroxyestrone + H2O + NADP+  (cytosol)
   Genes: CYP3A4
   Evidence: PMID 9380738, 1449532, 9380738, 9380738, 9380738, 1449532, 1449532, 1449532
   MetaNetX MNXR103522 Closed in the default model.

15. MAR02052, EC 2.1.1.6
   4-hydroxyestrone + SAM -> 4-methoxyestrone + H+ + SAH  (cytosol)
   Genes: COMT or LRRC51 or TOMT
   Evidence: PMID 9380738, 11559542, 11559542, 11559542, 9380738, 11559542, 9380738, 9380738
   MetaNetX MNXR103526 Closed in the default model.

16. MAR02076, EC 1.11.1.7, 1.11.1.8, 1.11.2.2
   4-hydroxyestrone + H+ + H2O2 -> estrone-3,4-semiquinone + 2 H2O  (cytosol)
   Genes: MPO or TPO or PRDX6 or EPX or LPO Closed in the default model.

17. MAR02079
   estrone-3,4-semiquinone + O2 -> estrone-3,4-quinone + H+ + O2-  (cytosol)
   Evidence: PMID 9380738, 9380738, 9380738
   MetaNetX MNXR103533 Closed in the default model.

18. MAR02053, EC 1.14.14.1
   estrone + H+ + NADPH + O2 -> 16alpha-hydroxyestrone + H2O + NADP+  (cytosol)
   Genes: CYP3A43 or CYP2D6 or CYP3A5 or CYP2C18 or CYP2E1 or CYP2J2 or CYP19A1 or CYP1B1 or CYP2C9 or CYP2C8 or CYP1A1 or CYP1A2 or CYP4B1 or CYP2U1 or CYP3A4 or CYP3A7 or CYP2C19 or CYP2S1 or CYP4F11 or CYP4Z1 or CYP4F12 or CYP4X1 or CYP4F8 or CYP2B6 or CYP2F1 or CYP2A13 or CYP2A7 or CYP2A6
   Evidence: PMID 12038704, 10337002
   KEGG R02356; MetaNetX MNXR103638

19. MAR02055, EC 1.14.13.67
   estrone + H+ + NADPH + O2 -> 2-hydroxyestrone + H2O + NADP+  (cytosol)
   Genes: CYP3A4
   Evidence: PMID 9380738, 1449532, 9380738, 1449532, 9380738, 1449532, 9380738, 1449532
   KEGG R02355; MetaNetX MNXR103523

20. MAR02058, EC 2.1.1.6
   2-hydroxyestrone + SAM -> 2-methoxyestrone + H+ + SAH  (cytosol)
   Genes: COMT or LRRC51 or TOMT
   Evidence: PMID 11559542, 9380738, 11559542, 9380738, 9380738, 11559542, 11559542, 9380738
   KEGG R04762; MetaNetX MNXR103527 Closed in the default model.

21. MAR02061, EC 1.11.1.7, 1.11.1.8, 1.11.2.2
   2-hydroxyestrone + H+ + H2O2 -> estrone-2,3-semiquinone + 2 H2O  (cytosol)
   Genes: MPO or TPO or PRDX6 or EPX or LPO Closed in the default model.

22. MAR02064
   estrone-2,3-semiquinone + O2 -> estrone-2,3-quinone + H+ + O2-  (cytosol)
   Evidence: PMID 9380738, 9380738, 9380738
   MetaNetX MNXR103532 Closed in the default model.

23. MAR02043, EC 1.14.14.1
   estradiol-17beta + H+ + NADPH + O2 -> 2-hydroxyestradiol-17beta + H2O + NADP+  (endoplasmic reticulum)
   Genes: CYP3A43 or CYP2D6 or CYP3A5 or CYP2C18 or CYP2E1 or CYP2J2 or CYP19A1 or CYP1B1 or CYP2C9 or CYP2C8 or CYP1A1 or CYP1A2 or CYP4B1 or CYP2U1 or CYP3A4 or CYP3A7 or CYP2C19 or CYP2S1 or CYP4F11 or CYP4Z1 or CYP4F12 or CYP4X1 or CYP4F8 or CYP2B6 or CYP2F1 or CYP2A13 or CYP2A7 or CYP2A6
   Evidence: PMID 9380738
   KEGG R03090; MetaNetX MNXR103767 Closed in the default model.

24. MAR02044, EC 2.1.1.6
   2-hydroxy-3-methoxy-17beta-estradiol + H+ + SAH -> 2-hydroxyestradiol-17beta + SAM  (cytosol)
   Genes: COMT or LRRC51 or TOMT
   Evidence: PMID 9380738, 11559542, 9380738, 11559542, 11559542, 9380738, 9380738, 11559542
   KEGG R04764; MetaNetX MNXR103524 Closed in the default model.

25. MAR02047, EC 1.14.13.67
   estradiol-17beta + H+ + NADPH + O2 -> 4-hydroxy-17beta-estradiol + H2O + NADP+  (endoplasmic reticulum)
   Genes: CYP3A4
   Evidence: PMID 1449532, 9380738, 9380738, 1449532, 1449532, 9380738, 9380738, 1449532 Closed in the default model.

26. MAR02051, EC 1.14.13.67
   estrone + H+ + NADPH + O2 -> 4-hydroxyestrone + H2O + NADP+  (endoplasmic reticulum)
   Genes: CYP3A4
   Evidence: PMID 9380738, 1449532, 9380738, 9380738, 9380738, 1449532, 1449532, 1449532
   MetaNetX MNXR103522 Closed in the default model.

27. MAR02078, EC 1.11.1.7, 1.11.1.8, 1.11.2.2
   4-hydroxyestrone + H+ + H2O2 -> estrone-3,4-semiquinone + 2 H2O  (endoplasmic reticulum)
   Genes: MPO or TPO or PRDX6 or EPX or LPO Closed in the default model.

28. MAR02054, EC 1.14.14.1
   estrone + H+ + NADPH + O2 -> 16alpha-hydroxyestrone + H2O + NADP+  (endoplasmic reticulum)
   Genes: CYP3A43 or CYP2D6 or CYP3A5 or CYP2C18 or CYP2E1 or CYP2J2 or CYP19A1 or CYP1B1 or CYP2C9 or CYP2C8 or CYP1A1 or CYP1A2 or CYP4B1 or CYP2U1 or CYP3A4 or CYP3A7 or CYP2C19 or CYP2S1 or CYP4F11 or CYP4Z1 or CYP4F12 or CYP4X1 or CYP4F8 or CYP2B6 or CYP2F1 or CYP2A13 or CYP2A7 or CYP2A6
   Evidence: PMID 12038704, 10337002
   KEGG R02356; MetaNetX MNXR103638 Closed in the default model.

29. MAR02057, EC 1.14.13.67
   estrone + H+ + NADPH + O2 -> 2-hydroxyestrone + H2O + NADP+  (endoplasmic reticulum)
   Genes: CYP3A4
   Evidence: PMID 9380738, 1449532, 9380738, 1449532, 9380738, 1449532, 9380738, 1449532
   KEGG R02355; MetaNetX MNXR103523 Closed in the default model.

30. MAR02059, EC 2.1.1.6
   2-hydroxyestrone + SAM -> 2-methoxyestrone + H+ + SAH  (endoplasmic reticulum)
   Genes: COMT or LRRC51 or TOMT
   Evidence: PMID 11559542, 9380738, 11559542, 9380738, 9380738, 11559542, 11559542, 9380738
   KEGG R04762; MetaNetX MNXR103527 Closed in the default model.

31. MAR02063, EC 1.11.1.7, 1.11.1.8, 1.11.2.2
   2-hydroxyestrone + H+ + H2O2 -> estrone-2,3-semiquinone + 2 H2O  (endoplasmic reticulum)
   Genes: MPO or TPO or PRDX6 or EPX or LPO Closed in the default model.

32. MAR02060, EC 2.1.1.6
   2-hydroxy-3-methoxyestrone + H+ + SAH -> 2-hydroxyestrone + SAM  (cytosol)
   Genes: COMT or LRRC51 or TOMT
   Evidence: PMID 9380738, 9380738, 11559542, 11559542, 9380738, 9380738, 11559542, 11559542
   MetaNetX MNXR103528 Closed in the default model.

33. MAR02068, EC 2.5.1.18
   2-hydroxyestrone-1-S-glutathione -> estrone-2,3-quinone + GSH  (cytosol)
   Genes: MGST1 or GSTO2 or GSTP1 or MGST2 or GSTT2 or GSTZ1 or GSTT2B or GSTM1 or GSTM5 or GSTM3 or MGST3 or GSTO1 or HPGDS or GSTM4 or GSTA4 or GSTA3 or GSTA5 or GSTK1 or GSTM2 or GSTA1 or GSTA2
   Evidence: PMID 9380738, 12119004, 12119004, 12119004, 12119004, 9380738, 9380738, 9380738
   MetaNetX MNXR103548 Closed in the default model.

34. MAR02095, EC 2.5.1.18
   17beta-estradiol-3,4-quinone + GSH -> 4-hydroxy-17beta-estradiol-2-S-glutathione  (cytosol)
   Genes: MGST1 or GSTO2 or GSTP1 or MGST2 or GSTT2 or GSTZ1 or GSTT2B or GSTM1 or GSTM5 or GSTM3 or MGST3 or GSTO1 or HPGDS or GSTM4 or GSTA4 or GSTA3 or GSTA5 or GSTK1 or GSTM2 or GSTA1 or GSTA2
   Evidence: PMID 12119004, 9380738, 9380738, 12119004, 9380738, 12119004, 9380738, 12119004
   MetaNetX MNXR103549 Closed in the default model.

35. MAR02106, EC 2.5.1.18
   17beta-estradiol-2,3-quinone + GSH -> 2-hydroxy-17beta-estradiol-4-S-glutathione  (cytosol)
   Genes: MGST1 or GSTO2 or GSTP1 or MGST2 or GSTT2 or GSTZ1 or GSTT2B or GSTM1 or GSTM5 or GSTM3 or MGST3 or GSTO1 or HPGDS or GSTM4 or GSTA4 or GSTA3 or GSTA5 or GSTK1 or GSTM2 or GSTA1 or GSTA2
   Evidence: PMID 9705753
   MetaNetX MNXR103529 Closed in the default model.

36. MAR02110, EC 2.5.1.18
   17beta-estradiol-2,3-quinone + GSH -> 2-hydroxy-17beta-estradiol-1-S-glutathione  (cytosol)
   Genes: MGST1 or GSTO2 or GSTP1 or MGST2 or GSTT2 or GSTZ1 or GSTT2B or GSTM1 or GSTM5 or GSTM3 or MGST3 or GSTO1 or HPGDS or GSTM4 or GSTA4 or GSTA3 or GSTA5 or GSTK1 or GSTM2 or GSTA1 or GSTA2
   Evidence: PMID 9380738
   MetaNetX MNXR103650 Closed in the default model.

37. MAR02069, EC 2.5.1.18
   2-hydroxyestrone-1-S-glutathione -> estrone-2,3-quinone + GSH  (mitochondria)
   Genes: MGST1 or GSTO2 or GSTP1 or MGST2 or GSTT2 or GSTZ1 or GSTT2B or GSTM1 or GSTM5 or GSTM3 or MGST3 or GSTO1 or HPGDS or GSTM4 or GSTA4 or GSTA3 or GSTA5 or GSTK1 or GSTM2 or GSTA1 or GSTA2
   Evidence: PMID 9380738, 12119004, 12119004, 12119004, 12119004, 9380738, 9380738, 9380738
   MetaNetX MNXR103548 Closed in the default model.

38. MAR02096, EC 2.5.1.18
   17beta-estradiol-3,4-quinone + GSH -> 4-hydroxy-17beta-estradiol-2-S-glutathione  (mitochondria)
   Genes: MGST1 or GSTO2 or GSTP1 or MGST2 or GSTT2 or GSTZ1 or GSTT2B or GSTM1 or GSTM5 or GSTM3 or MGST3 or GSTO1 or HPGDS or GSTM4 or GSTA4 or GSTA3 or GSTA5 or GSTK1 or GSTM2 or GSTA1 or GSTA2
   Evidence: PMID 12119004, 9380738, 9380738, 12119004, 9380738, 12119004, 9380738, 12119004
   MetaNetX MNXR103549 Closed in the default model.

39. MAR02107, EC 2.5.1.18
   17beta-estradiol-2,3-quinone + GSH -> 2-hydroxy-17beta-estradiol-4-S-glutathione  (mitochondria)
   Genes: MGST1 or GSTO2 or GSTP1 or MGST2 or GSTT2 or GSTZ1 or GSTT2B or GSTM1 or GSTM5 or GSTM3 or MGST3 or GSTO1 or HPGDS or GSTM4 or GSTA4 or GSTA3 or GSTA5 or GSTK1 or GSTM2 or GSTA1 or GSTA2
   Evidence: PMID 9705753
   MetaNetX MNXR103529 Closed in the default model.

40. MAR02111, EC 2.5.1.18
   17beta-estradiol-2,3-quinone + GSH -> 2-hydroxy-17beta-estradiol-1-S-glutathione  (mitochondria)
   Genes: MGST1 or GSTO2 or GSTP1 or MGST2 or GSTT2 or GSTZ1 or GSTT2B or GSTM1 or GSTM5 or GSTM3 or MGST3 or GSTO1 or HPGDS or GSTM4 or GSTA4 or GSTA3 or GSTA5 or GSTK1 or GSTM2 or GSTA1 or GSTA2
   Evidence: PMID 9380738
   MetaNetX MNXR103650 Closed in the default model.

41. MAR02070, EC 2.5.1.18
   2-hydroxyestrone-1-S-glutathione -> estrone-2,3-quinone + GSH  (endoplasmic reticulum)
   Genes: MGST1 or GSTO2 or GSTP1 or MGST2 or GSTT2 or GSTZ1 or GSTT2B or GSTM1 or GSTM5 or GSTM3 or MGST3 or GSTO1 or HPGDS or GSTM4 or GSTA4 or GSTA3 or GSTA5 or GSTK1 or GSTM2 or GSTA1 or GSTA2
   Evidence: PMID 9380738, 12119004, 12119004, 12119004, 12119004, 9380738, 9380738, 9380738
   MetaNetX MNXR103548 Closed in the default model.

42. MAR02097, EC 2.5.1.18
   17beta-estradiol-3,4-quinone + GSH -> 4-hydroxy-17beta-estradiol-2-S-glutathione  (endoplasmic reticulum)
   Genes: MGST1 or GSTO2 or GSTP1 or MGST2 or GSTT2 or GSTZ1 or GSTT2B or GSTM1 or GSTM5 or GSTM3 or MGST3 or GSTO1 or HPGDS or GSTM4 or GSTA4 or GSTA3 or GSTA5 or GSTK1 or GSTM2 or GSTA1 or GSTA2
   Evidence: PMID 12119004, 9380738, 9380738, 12119004, 9380738, 12119004, 9380738, 12119004
   MetaNetX MNXR103549 Closed in the default model.

43. MAR02108, EC 2.5.1.18
   17beta-estradiol-2,3-quinone + GSH -> 2-hydroxy-17beta-estradiol-4-S-glutathione  (endoplasmic reticulum)
   Genes: MGST1 or GSTO2 or GSTP1 or MGST2 or GSTT2 or GSTZ1 or GSTT2B or GSTM1 or GSTM5 or GSTM3 or MGST3 or GSTO1 or HPGDS or GSTM4 or GSTA4 or GSTA3 or GSTA5 or GSTK1 or GSTM2 or GSTA1 or GSTA2
   Evidence: PMID 9705753
   MetaNetX MNXR103529 Closed in the default model.

44. MAR02112, EC 2.5.1.18
   17beta-estradiol-2,3-quinone + GSH -> 2-hydroxy-17beta-estradiol-1-S-glutathione  (endoplasmic reticulum)
   Genes: MGST1 or GSTO2 or GSTP1 or MGST2 or GSTT2 or GSTZ1 or GSTT2B or GSTM1 or GSTM5 or GSTM3 or MGST3 or GSTO1 or HPGDS or GSTM4 or GSTA4 or GSTA3 or GSTA5 or GSTK1 or GSTM2 or GSTA1 or GSTA2
   Evidence: PMID 9380738
   MetaNetX MNXR103650 Closed in the default model.

45. MAR02071, EC 2.5.1.18
   2-hydroxyestrone-1-S-glutathione -> estrone-2,3-quinone + GSH  (peroxisome)
   Genes: MGST1 or GSTO2 or GSTP1 or MGST2 or GSTT2 or GSTZ1 or GSTT2B or GSTM1 or GSTM5 or GSTM3 or MGST3 or GSTO1 or HPGDS or GSTM4 or GSTA4 or GSTA3 or GSTA5 or GSTK1 or GSTM2 or GSTA1 or GSTA2
   Evidence: PMID 9380738, 12119004, 12119004, 12119004, 12119004, 9380738, 9380738, 9380738
   MetaNetX MNXR103548 Closed in the default model.

46. MAR02098, EC 2.5.1.18
   17beta-estradiol-3,4-quinone + GSH -> 4-hydroxy-17beta-estradiol-2-S-glutathione  (peroxisome)
   Genes: MGST1 or GSTO2 or GSTP1 or MGST2 or GSTT2 or GSTZ1 or GSTT2B or GSTM1 or GSTM5 or GSTM3 or MGST3 or GSTO1 or HPGDS or GSTM4 or GSTA4 or GSTA3 or GSTA5 or GSTK1 or GSTM2 or GSTA1 or GSTA2
   Evidence: PMID 12119004, 9380738, 9380738, 12119004, 9380738, 12119004, 9380738, 12119004
   MetaNetX MNXR103549 Closed in the default model.

47. MAR02109, EC 2.5.1.18
   17beta-estradiol-2,3-quinone + GSH -> 2-hydroxy-17beta-estradiol-4-S-glutathione  (peroxisome)
   Genes: MGST1 or GSTO2 or GSTP1 or MGST2 or GSTT2 or GSTZ1 or GSTT2B or GSTM1 or GSTM5 or GSTM3 or MGST3 or GSTO1 or HPGDS or GSTM4 or GSTA4 or GSTA3 or GSTA5 or GSTK1 or GSTM2 or GSTA1 or GSTA2
   Evidence: PMID 9705753
   MetaNetX MNXR103529 Closed in the default model.

48. MAR02113, EC 2.5.1.18
   17beta-estradiol-2,3-quinone + GSH -> 2-hydroxy-17beta-estradiol-1-S-glutathione  (peroxisome)
   Genes: MGST1 or GSTO2 or GSTP1 or MGST2 or GSTT2 or GSTZ1 or GSTT2B or GSTM1 or GSTM5 or GSTM3 or MGST3 or GSTO1 or HPGDS or GSTM4 or GSTA4 or GSTA3 or GSTA5 or GSTK1 or GSTM2 or GSTA1 or GSTA2
   Evidence: PMID 9380738
   MetaNetX MNXR103650 Closed in the default model.

49. MAR02072, EC 2.5.1.18
   2-hydroxyestrone-4-S-glutathione -> estrone-2,3-quinone + GSH  (cytosol)
   Genes: MGST1 or GSTO2 or GSTP1 or MGST2 or GSTT2 or GSTZ1 or GSTT2B or GSTM1 or GSTM5 or GSTM3 or MGST3 or GSTO1 or HPGDS or GSTM4 or GSTA4 or GSTA3 or GSTA5 or GSTK1 or GSTM2 or GSTA1 or GSTA2
   Evidence: PMID 9380738
   MetaNetX MNXR103651 Closed in the default model.

50. MAR02073, EC 2.5.1.18
   2-hydroxyestrone-4-S-glutathione -> estrone-2,3-quinone + GSH  (mitochondria)
   Genes: MGST1 or GSTO2 or GSTP1 or MGST2 or GSTT2 or GSTZ1 or GSTT2B or GSTM1 or GSTM5 or GSTM3 or MGST3 or GSTO1 or HPGDS or GSTM4 or GSTA4 or GSTA3 or GSTA5 or GSTK1 or GSTM2 or GSTA1 or GSTA2
   Evidence: PMID 9380738
   MetaNetX MNXR103651 Closed in the default model.

51. MAR02074, EC 2.5.1.18
   2-hydroxyestrone-4-S-glutathione -> estrone-2,3-quinone + GSH  (endoplasmic reticulum)
   Genes: MGST1 or GSTO2 or GSTP1 or MGST2 or GSTT2 or GSTZ1 or GSTT2B or GSTM1 or GSTM5 or GSTM3 or MGST3 or GSTO1 or HPGDS or GSTM4 or GSTA4 or GSTA3 or GSTA5 or GSTK1 or GSTM2 or GSTA1 or GSTA2
   Evidence: PMID 9380738
   MetaNetX MNXR103651 Closed in the default model.

52. MAR02075, EC 2.5.1.18
   2-hydroxyestrone-4-S-glutathione -> estrone-2,3-quinone + GSH  (peroxisome)
   Genes: MGST1 or GSTO2 or GSTP1 or MGST2 or GSTT2 or GSTZ1 or GSTT2B or GSTM1 or GSTM5 or GSTM3 or MGST3 or GSTO1 or HPGDS or GSTM4 or GSTA4 or GSTA3 or GSTA5 or GSTK1 or GSTM2 or GSTA1 or GSTA2
   Evidence: PMID 9380738
   MetaNetX MNXR103651 Closed in the default model.

53. MAR02083, EC 2.5.1.18
   4-hydroxyestrone-2-S-glutathione -> estrone-3,4-quinone + GSH  (cytosol)
   Genes: MGST1 or GSTO2 or GSTP1 or MGST2 or GSTT2 or GSTZ1 or GSTT2B or GSTM1 or GSTM5 or GSTM3 or MGST3 or GSTO1 or HPGDS or GSTM4 or GSTA4 or GSTA3 or GSTA5 or GSTK1 or GSTM2 or GSTA1 or GSTA2
   Evidence: PMID 9380738, 12119004, 12119004, 12119004, 9380738, 12119004, 9380738, 9380738
   MetaNetX MNXR103550 Closed in the default model.

54. MAR02084, EC 2.5.1.18
   4-hydroxyestrone-2-S-glutathione -> estrone-3,4-quinone + GSH  (mitochondria)
   Genes: MGST1 or GSTO2 or GSTP1 or MGST2 or GSTT2 or GSTZ1 or GSTT2B or GSTM1 or GSTM5 or GSTM3 or MGST3 or GSTO1 or HPGDS or GSTM4 or GSTA4 or GSTA3 or GSTA5 or GSTK1 or GSTM2 or GSTA1 or GSTA2
   Evidence: PMID 9380738, 12119004, 12119004, 12119004, 9380738, 12119004, 9380738, 9380738
   MetaNetX MNXR103550 Closed in the default model.

55. MAR02085, EC 2.5.1.18
   4-hydroxyestrone-2-S-glutathione -> estrone-3,4-quinone + GSH  (endoplasmic reticulum)
   Genes: MGST1 or GSTO2 or GSTP1 or MGST2 or GSTT2 or GSTZ1 or GSTT2B or GSTM1 or GSTM5 or GSTM3 or MGST3 or GSTO1 or HPGDS or GSTM4 or GSTA4 or GSTA3 or GSTA5 or GSTK1 or GSTM2 or GSTA1 or GSTA2
   Evidence: PMID 9380738, 12119004, 12119004, 12119004, 9380738, 12119004, 9380738, 9380738
   MetaNetX MNXR103550 Closed in the default model.

56. MAR02086, EC 2.5.1.18
   4-hydroxyestrone-2-S-glutathione -> estrone-3,4-quinone + GSH  (peroxisome)
   Genes: MGST1 or GSTO2 or GSTP1 or MGST2 or GSTT2 or GSTZ1 or GSTT2B or GSTM1 or GSTM5 or GSTM3 or MGST3 or GSTO1 or HPGDS or GSTM4 or GSTA4 or GSTA3 or GSTA5 or GSTK1 or GSTM2 or GSTA1 or GSTA2
   Evidence: PMID 9380738, 12119004, 12119004, 12119004, 9380738, 12119004, 9380738, 9380738
   MetaNetX MNXR103550 Closed in the default model.

57. MAR02088, EC 1.11.1.7, 1.11.1.8, 1.11.2.2
   17beta-estradiol-3,4-semiquinone + 2 H2O -> 4-hydroxy-17beta-estradiol + H2O2  (cytosol)
   Genes: MPO or TPO or PRDX6 or EPX or LPO Closed in the default model.

58. MAR02089, EC 1.11.1.7, 1.11.1.8, 1.11.2.2
   17beta-estradiol-3,4-semiquinone + 2 H2O -> 4-hydroxy-17beta-estradiol + H2O2  (lysosome)
   Genes: MPO or TPO or PRDX6 or EPX or LPO Closed in the default model.

59. MAR02091
   17beta-estradiol-3,4-semiquinone + O2 -> 17beta-estradiol-3,4-quinone + O2-  (cytosol)
   Evidence: PMID 9380738, 9380738, 9380738
   MetaNetX MNXR103535 Closed in the default model.

60. MAR02099, EC 1.11.1.7, 1.11.1.8, 1.11.2.2
   17beta-estradiol-2,3-semiquinone + 2 H2O -> 2-hydroxyestradiol-17beta + H+ + H2O2  (cytosol)
   Genes: MPO or TPO or PRDX6 or EPX or LPO Closed in the default model.

61. MAR02100, EC 1.11.1.7, 1.11.1.8, 1.11.2.2
   17beta-estradiol-2,3-semiquinone + 2 H2O -> 2-hydroxyestradiol-17beta + H+ + H2O2  (lysosome)
   Genes: MPO or TPO or PRDX6 or EPX or LPO Closed in the default model.

62. MAR02102
   17beta-estradiol-2,3-semiquinone + O2 -> 17beta-estradiol-2,3-quinone + H+ + O2-  (cytosol)
   Evidence: PMID 9380738, 9380738, 9380738
   MetaNetX MNXR103534 Closed in the default model.

Genes: CYP3A43, CYP2D6, CYP3A5, CYP2C18, CYP2E1, CYP2J2, CYP19A1, CYP1B1, CYP2C9, CYP2C8, CYP1A1, CYP1A2, CYP4B1, CYP2U1, CYP3A4, CYP3A7, CYP2C19, CYP2S1, CYP4F11, CYP4Z1, CYP4F12, CYP4X1, CYP4F8, CYP2B6, CYP2F1, CYP2A13, CYP2A7, CYP2A6, CYP3A7-CYP3A51P, HSD17B6, HSD17B2, HSD17B1, HSD17B7, HSD17B12, HSD17B11, HSD17B8, SULT1E1, SULT1A1, SULT1A3, ARSD, STS, ARSL, COMT, LRRC51, TOMT, MPO, TPO, PRDX6, EPX, LPO, MGST1, GSTO2, GSTP1, MGST2, GSTT2, GSTZ1, GSTT2B, GSTM1, GSTM5, GSTM3, MGST3, GSTO1, HPGDS, GSTM4, GSTA4, GSTA3, GSTA5, GSTK1, GSTM2, GSTA1, GSTA2

Subsystem: Estrogen metabolism